Cardiolipin Biosynthesis CL(13:0/i-19:0/i-24:0/i-24:0) (SMP0198639)

Organism: Homo sapiens
Category: Metabolite Pathway / Metabolic

Summary
Cardiolipin (CL) is an important component of the inner mitochondrial membrane where it constitutes about 20% of the total lipid composition. It is essential for the optimal function of numerous enzymes that are involved in mitochondrial energy metabolism (Wikipedia). Cardiolipin biosynthesis occurs mainly in the mitochondria, but there also exists an alternative synthesis route for CDP-diacylglycerol that takes place in the endoplasmic reticulum. This second route may supplement this pathway. All membrane-localized enzymes are coloured dark green in the image. First, dihydroxyacetone phosphate (or glycerone phosphate) from glycolysis is used by the cytosolic enzyme glycerol-3-phosphate dehydrogenase [NAD(+)] to synthesize sn-glycerol 3-phosphate. Second, the mitochondrial outer membrane enzyme glycerol-3-phosphate acyltransferase esterifies an acyl-group to the sn-1 position of sn-glycerol 3-phosphate to form 1-acyl-sn-glycerol 3-phosphate (lysophosphatidic acid or LPA). Third, the enzyme 1-acyl-sn-glycerol-3-phosphate acyltransferase converts LPA into phosphatidic acid (PA or 1,2-diacyl-sn-glycerol 3-phosphate) by esterifying an acyl-group to the sn-2 position of the glycerol backbone. PA is then transferred to the inner mitochondrial membrane to continue cardiolipin synthesis. Fourth, magnesium-dependent phosphatidate cytidylyltransferase catalyzes the conversion of PA into CDP-diacylglycerol. Fifth, CDP-diacylglycerol--glycerol-3-phosphate 3-phosphatidyltransferase synthesizes phosphatidylglycerophosphate (PGP). Sixth, phosphatidylglycerophosphatase and protein-tyrosine phosphatase dephosphorylates PGP to form phosphatidylglycerol (PG). Last, cardiolipin synthase catalyzes the synthesis of cardiolipin by transferring a phosphatidyl group from a second CDP-diacylglycerol to PG. It requires a divalent metal cation cofactor.

Reactions among these elements
1. Dihydroxyacetone phosphate + NADH => Glycerol 3-phosphate + NAD; catalysed by Glycerol-3-phosphate dehydrogenase [NAD(+)], cytoplasmic (GPD1)

Proteins
Glycerol-3-phosphate dehydrogenase [NAD(+)], cytoplasmic (GPD1, P21695); 1-Acyl-sn-glycerol-3-phosphate acyltransferase epsilon (AGPAT5, Q9NUQ2); Phosphatidate cytidylyltransferase 2 (CDS2, O95674); CDP-diacylglycerol--glycerol-3-phosphate 3-phosphatidyltransferase, mitochondrial (PGS1, Q32NB8); Phosphatidylglycerophosphatase and protein-tyrosine phosphatase 1 (PTPMT1, Q8WUK0); Cardiolipin synthase (CRLS1, Q9UJA2); Glycerol-3-phosphate acyltransferase

Genes in the diagram
GPAM

Metabolites
CDP-DG(i-24:0/i-24:0); Coenzyme A; Cytidine monophosphate; Cytidine triphosphate; Dihydroxyacetone phosphate; Glycerol 3-phosphate; Hydrogen Ion; Isononadecanoyl-CoA; NAD; NADH; PG(16:0/16:0); Phosphate; Pyrophosphate; Tridecanoyl-CoA; Water

References
PMID 16678169, PMID 21173190, PMID 22409430, PMID 18238778, PMID 16460752, PMID 24549054, PMID 7772607, PMID 14702039, PMID 17974005